Path2Models BMID000000141150: Nitrogen metabolism
Organism: Candidatus Nitrospira defluvii
18 reactions and 35 genes.
The model assigns no subsystems; reactions are grouped by the KEGG pathway of their KEGG reaction, so a group may be only a fragment of its pathway. Arrows are two-way because the pipeline did not curate directions.

- H(+) + L-glutamine zwitterion + ADP + phosphate <=> NH4(+) + ATP + L-glutamate in the intracellular. L-Glutamate:ammonia ligase (ADP-forming) (EC 6.3.1.2), encoded by NIDE1363 or MetaCyc_GI4U_1345_MONOMER.
- H(+) + 2-oxoglutarate + L-glutamine zwitterion + NADPH <=> NADP(+) + 2 L-glutamate in the intracellular. L-Glutamate:NADP+ oxidoreductase (transaminating) (EC 1.4.1.13), encoded by NIDE3383 or NIDE3384 or NIDE0440 or NIDE2567 or NIDE2699 or NIDE2868 or NIDE2995 or NIDE3010 or MetaCyc_GI4U_3320_MONOMER or MetaCyc_GI4U_3321_MONOMER.
- H(+) + NADH(2-) + 2-oxoglutarate + L-glutamine zwitterion <=> NAD(+) + 2 L-glutamate in the intracellular. L-glutamate:NAD+ oxidoreductase (transaminating) (EC 1.4.1.14), encoded by NIDE3383 or NIDE3384 or NIDE0440 or NIDE2567 or NIDE2699 or NIDE2868 or NIDE2995 or NIDE3010.
- H2O + NAD(+) + L-glutamate <=> H(+) + NADH(2-) + NH4(+) + 2-oxoglutarate in the intracellular. L-glutamate:NAD+ oxidoreductase (deaminating) (EC 1.4.1.2, 1.4.1.3, 1.4.1.4), encoded by NIDE0440 or NIDE2567 or NIDE3383 or NIDE3384.
- H2O + NADP(+) + L-glutamate <=> H(+) + NH4(+) + 2-oxoglutarate + NADPH in the intracellular. L-Glutamate:NADP+ oxidoreductase (deaminating) (EC 1.4.1.13, 1.4.1.2, 1.4.1.3, 1.4.1.4), encoded by NIDE0440 or NIDE2567 or NIDE3383 or NIDE3384 or MetaCyc_GI4U_3320_MONOMER or MetaCyc_GI4U_3321_MONOMER or MetaCyc_GI4U_437_MONOMER.
- 5 H(+) + 3 NADH(2-) + nitrite <=> NH4(+) + 2 H2O + 3 NAD(+) in the intracellular. NIRBD-RXN.c (EC 1.6.6.-, 1.7.1.4), encoded by NIDE4138 or NIDE1367.
- H(+) + NADH(2-) + nitrate <=> nitrite + H2O + NAD(+) in the intracellular. nitrite:NAD+ oxidoreductase (EC 1.17.3.2, 1.7.1.1, 1.7.1.2), encoded by NIDE3236 or NIDE3237 or NIDE3255 or NIDE3256.
- nitrite + H2O + an oxidized electron acceptor <=> nitrate + AH2 in the intracellular. nitrite:acceptor oxidoreductase (EC 1.7.99.4), encoded by NIDE3236 or NIDE3237 or NIDE3255 or NIDE3256 or MetaCyc_GI4U_890_MONOMER or MetaCyc_GI4U_3176_MONOMER or MetaCyc_GI4U_3177_MONOMER or MetaCyc_GI4U_3195_MONOMER or MetaCyc_GI4U_3196_MONOMER or MetaCyc_GI4U_3210_MONOMER or MetaCyc_GI4U_3217_MONOMER or MetaCyc_GI4U_3219_MONOMER.
- nitrite + 2 oxidized ferredoxin + H2O <=> 2 reduced ferredoxin + nitrate in the intracellular. nitrite:ferredoxin oxidoreductase (EC 1.7.7.2), encoded by NIDE3236 or NIDE3237 or NIDE3255 or NIDE3256.
- 7 H(+) + nitrite + 6 reduced ferredoxin <=> NH4(+) + 6 oxidized ferredoxin + 2 H2O in the intracellular. Ammonia:ferredoxin oxidoreductase (EC 1.7.7.1), encoded by NIDE1367 or NIDE4138 or MetaCyc_GI4U_1349_MONOMER.
- 5 H(+) + nitrite + 3 NADPH <=> NH4(+) + 2 H2O + 3 NADP(+) in the intracellular. Nitrite reductase (NAD(P)H) (EC 1.7.1.4), encoded by NIDE4138 or NIDE1367.
- H(+) + nitrate + NADPH <=> nitrite + H2O + NADP(+) in the intracellular. nitrite:NADP+ oxidoreductase (EC 1.7.1.1, 1.7.1.2, 1.7.1.3), encoded by NIDE3236 or NIDE3237 or NIDE3255 or NIDE3256.
- H2O + nitric oxide + ferricytochrome c <=> H(+) + nitrite + ferrocytochrome c in the intracellular. nitric-oxide:ferricytochrome-c oxidoreductase (EC 1.7.2.1), encoded by NIDE2534 or NIDE4252.
- 6 H(+) + nitrite + 6 ferrocytochrome c <=> NH4(+) + 2 H2O + 6 ferricytochrome c in the intracellular. ammonia:ferricytochrome-c oxidoreductase (EC 1.7.2.2), encoded by NIDE1367 or NIDE4138.
- 2 H(+) + carbamate <=> CO(2) + NH4(+) in the intracellular. carbamate hydro-lyase (EC 3.5.1.110, 4.2.1.104), no gene assigned.
- H(+) + bicarbonate <=> CO(2) + H2O in the intracellular. carbonate hydro-lyase (carbon-dioxide-forming) (EC 1.6.5.4, 4.2.1.1), encoded by NIDE1449 or MetaCyc_GI4U_1429_MONOMER or MetaCyc_GI4U_2752_MONOMER or MetaCyc_GI4U_3115_MONOMER.
- H(+) + CO(2) + carbamate <=> H(+) + isocyanic acid + bicarbonate in the intracellular. Cyanate C-N-lyase (EC 4.2.1.104), encoded by NIDE1365.
- H2O + nitric oxide + an oxidized azurin <=> H(+) + nitrite + a reduced azurin in the intracellular. nitric-oxide:oxidized azurin oxidoreductase (EC 1.7.2.1), encoded by NIDE2534 or NIDE4252.

Genes: NIDE3383, NIDE3384, NIDE0440, NIDE2567, NIDE2699, NIDE2868, NIDE2995, NIDE3010, MetaCyc_GI4U_3320_MONOMER, MetaCyc_GI4U_3321_MONOMER, MetaCyc_GI4U_437_MONOMER, NIDE1363, MetaCyc_GI4U_1345_MONOMER, NIDE3236, NIDE3237, NIDE3255, NIDE3256, MetaCyc_GI4U_890_MONOMER, MetaCyc_GI4U_3176_MONOMER, MetaCyc_GI4U_3177_MONOMER, MetaCyc_GI4U_3195_MONOMER, MetaCyc_GI4U_3196_MONOMER, MetaCyc_GI4U_3210_MONOMER, MetaCyc_GI4U_3217_MONOMER, MetaCyc_GI4U_3219_MONOMER, NIDE4138, NIDE1367, MetaCyc_GI4U_1349_MONOMER, NIDE2534, NIDE4252, NIDE1449, MetaCyc_GI4U_1429_MONOMER, MetaCyc_GI4U_2752_MONOMER, MetaCyc_GI4U_3115_MONOMER, NIDE1365